AGORA2 Staphylococcus epidermidis NIH04003: CoA synthesis
Organism: Staphylococcus epidermidis NIH04003
12 reactions and 13 genes.

- apoprotein + CoA → acyl carrier protein + H+ + adenosine 3,5-bismonophosphate(4-) in the cytosol. acyl-carrier protein synthase (EC 2.7.8.7), encoded by HMPREF1387_RS00795 or (HMPREF1387_RS03720 or ppdK [WP_001830624.1]).
- ATP + pantetheine ⇌ ADP + H+ + Pantetheine 4-phosphate in the cytosol. ATP:Pantothenate 4-Phosphotransferase (EC 2.7.1.33), encoded by 1155132.3.2242_8.peg.
- ATP + H+ + Pantetheine 4-phosphate → Dephospho-CoA + Diphosphate in the cytosol. Phosphopantetheine Adenylyltransferase (Ec 2.7.7.3), encoded by 1155132.3.530_15.peg.
- ATP + Dephospho-CoA → ADP + CoA + H+ in the cytosol. Dephospho Coenzyme A Kinase (EC 2.7.1.24), encoded by 1155132.3.1056_12.peg.
- 2-Dehydropantoate ⇌ 3-methyl-2-oxobutanoate + formaldehyde in the cytosol. 2 dehydropantoate formaldehyde lyase 3 methyl 2 oxobutanoate forming, encoded by HMPREF1387_RS09215.
- 3-methyl-2-oxobutanoate + H2O + 5,10-Methylenetetrahydrofolate → 2-Dehydropantoate + 5,6,7,8-Tetrahydrofolate in the cytosol. 3-methyl-2-oxobutanoate hydroxymethyltransferase (EC 2.1.2.11), encoded by 1155132.3.1565.peg.
- 2-Dehydropantoate + H+ + NADPH → NADP+ + (R)-Pantoate in the cytosol. 2-dehydropantoate 2-reductase (EC 1.1.1.169), encoded by 1155132.3.1436.peg or 1155132.3.1566.peg.
- beta-alanine + ATP + (R)-Pantoate → AMP + H+ + (R)-Pantothenate + Diphosphate in the cytosol. pantothenate synthase (EC 6.3.2.1), encoded by 1155132.3.1564.peg.
- ATP + (R)-Pantothenate → D-4-Phosphopantothenate + ADP + H+ in the cytosol. Pantothenate Kinase (EC 2.7.1.33), encoded by 1155132.3.2242_8.peg.
- D-4-Phosphopantothenate + ATP + L-cysteine → N-((R)-4-Phosphopantothenoyl)-L-cysteine + AMP + H+ + Diphosphate in the cytosol. Phosphopantothenate-Cysteine Ligase (EC 6.3.2.-, 6.3.2.5), encoded by HMPREF1387_RS08645.
- N-((R)-4-Phosphopantothenoyl)-L-cysteine + H+ → CO2 + Pantetheine 4-phosphate in the cytosol. Phosphopantothenoylcysteine Decarboxylase (EC 4.1.1.36), encoded by 1155132.3.593.peg.
- D-4-Phosphopantothenate + CTP + L-cysteine → N-((R)-4-Phosphopantothenoyl)-L-cysteine + CMP + H+ + Diphosphate in the cytosol. (R)-4-Phosphopantothenate:L-Cysteine Ligase Ec:6.3.2.5, encoded by 1155132.3.593.peg.